1249650.3 (emmamglass/PATHGENN): Metabolism of xenobiotics by cytochrome P450
Organism: Ehrlichia chaffeensis str. West Paces
20 reactions and 2 genes.
The model file names no subsystems; reactions are grouped by the subsystem or pathway that their identifiers have in BiGG, VMH, KEGG or MetaCyc, so a group may be only a fragment of its pathway.
Gene identifiers with a prefix, such as ech:ECH_0847, appear to be sequence matches in KEGG and can belong to other species.

- 2,3-Epoxyaflatoxin B1 + GSH ⇌ Aflatoxin B1exo-8,9-epoxide-GSH in the cytosol. glutathione-S-transferase (EC 2.5.1.18), encoded by ech:ECH_0847.
- 2,2-Dichlorooxirane + GSH ⇌ 2-(S-Glutathionyl)acetyl chloride + H+ + Cl- in the cytosol. 1,1-Dichloroethylene-Epoxide:Glutathione S-(Chloroepoxyethyl)Transferase [2-(S-Glutathionyl)Acetyl-Chloride-Forming] (EC 2.5.1.18), encoded by ech:ECH_0847.
- TCE + GSH ⇌ DCVG + H+ + Cl- in the cytosol. Trichloroethene:Glutathione S-(1,2-Dichlorovinyl)Transferase (EC 2.5.1.18), encoded by ech:ECH_0847.
- GSH + 2-(S-Glutathionyl)acetyl chloride ⇌ 2-(S-Glutathionyl)acetyl glutathione + H+ + Cl- in the cytosol. 2-(S-Glutathionyl)Acetyl-Chloride:Glutathione 2-(S-Glutathionyl)Acetyltransferase (EC 2.5.1.18), encoded by ech:ECH_0847.
- Chloroacetyl chloride + GSH ⇌ S-(2-Chloroacetyl)glutathione + H+ + Cl- in the cytosol. Chloroacetyl-Chloride:Glutathione S-Chloroacetyltransferase (EC 2.5.1.18), encoded by ech:ECH_0847.
- 1-Nitronaphthalene-5,6-oxide + GSH ⇌ 1-Nitro-5-hydroxy-6-glutathionyl-5,6-dihydronaphthalene in the cytosol. 1-Nitro-5-Hydroxy-6-Glutathionyl-5,6-Dihydronaphthalene Glutathione-Lyase (Epoxide-Forming) (EC 2.5.1.18), encoded by ech:ECH_0847.
- 1-Nitronaphthalene-7,8-oxide + GSH ⇌ 1-Nitro-7-hydroxy-8-glutathionyl-7,8-dihydronaphthalene in the cytosol. 1-Nitro-7-Hydroxy-8-Glutathionyl-7,8-Dihydronaphthalene Glutathione-Lyase (Epoxide-Forming) (EC 2.5.1.18), encoded by ech:ECH_0847.
- Bromobenzene-2,3-oxide + GSH ⇌ 2,3-Dihydro-2-S-glutathionyl-3-hydroxy bromobenzene in the cytosol. 2,3-Dihydro-2-S-Glutathionyl-3-Hydroxy Bromobenzene Glutathione-Lyase (Epoxide-Forming) (EC 2.5.1.18), encoded by ech:ECH_0847.
- Benzo[a]pyrene-cis-7,8-dihydrodiol + GSH ⇌ 7,8-Dihydro-7-hydroxy-8-S-glutathionyl-benzo[a]pyrene + H2O in the cytosol. 7,8-dihydro-7-hydroxy-8-S-glutathionyl-benzo[a]pyrene hydrolase (EC 2.5.1.18), encoded by ech:ECH_0847.
- (1S,2R)-Naphthalene epoxide + GSH ⇌ (1S)-Hydroxy-(2S)-glutathionyl-1,2-dihydronaphthalene in the cytosol. (1S)-Hydroxy-(2S)-Glutathionyl-1,2-Dihydronaphthalene Glutathione-Lyase (Epoxide-Forming) (EC 2.5.1.18), encoded by ech:ECH_0847.
- 2,2-Dichloroacetaldehyde + GSH ⇌ S-(2,2-Dichloro-1-hydroxy)ethyl glutathione in the cytosol. S-(2,2-Dichloro-1-Hydroxy)Ethyl-Glutathione 2,2-Dichloroacetaldehyde-Lyase (Glutathione-Forming) (EC 2.5.1.18), encoded by ech:ECH_0847.
- Benzo[a]pyrene-4,5-oxide + GSH ⇌ 4,5-Dihydro-4-hydroxy-5-S-glutathionyl-benzo[a]pyrene in the cytosol. 4,5-Dihydro-4-Hydroxy-5-S-Glutathionyl-Benzo[A]Pyrene Glutathione-Lyase (Epoxide-Forming) (EC 2.5.1.18), encoded by ech:ECH_0847.
- 2-Bromoacetaldehyde + GSH ⇌ HBr + S-(Formylmethyl)glutathione + H+ in the cytosol. 2-Bromoacetaldehyde:Glutathione S-(Formylmethyl)Transferase (EC 2.5.1.18), encoded by ech:ECH_0847.
- 1,2-Dibromoethane + GSH ⇌ Glutathione episulfonium ion + H+ + 2 HBr in the cytosol. 1,2-Dibromoethane:Glutathione Ethylenetransferase (EC 2.5.1.18), encoded by ech:ECH_0847.
- GSH + (1S,2R)-Naphthalene epoxide ⇌ (1R)-Glutathionyl-(2R)-hydroxy-1,2-dihydronaphthalene in the cytosol. (1R)-Glutathionyl-(2R)-Hydroxy-1,2-Dihydronaphthalene Glutathione-Lyase (Epoxide-Forming) (EC 2.5.1.18), encoded by ech:ECH_0847.
- Bromobenzene-3,4-oxide + GSH ⇌ 3,4-Dihydro-3-hydroxy-4-S-glutathionyl bromobenzene in the cytosol. 3,4-Dihydro-3-Hydroxy-4-S-Glutathionyl Bromobenzene Glutathione-Lyase (Epoxide-Forming) (EC 2.5.1.18), encoded by ech:ECH_0847.
- GSH + 1-Nitronaphthalene-5,6-oxide ⇌ 1-Nitro-5-glutathionyl-6-hydroxy-5,6-dihydronaphthalene in the cytosol. 1-Nitro-5-Glutathionyl-6-Hydroxy-5,6-Dihydronaphthalene Glutathione-Lyase (Epoxide-Forming) (EC 2.5.1.18), encoded by ech:ECH_0847.
- (1R,2S)-Naphthalene epoxide + GSH ⇌ (1R)-Hydroxy-(2R)-glutathionyl-1,2-dihydronaphthalene in the cytosol. (1R)-Hydroxy-(2R)-Glutathionyl-1,2-Dihydronaphthalene Glutathione-Lyase (Epoxide-Forming) (EC 2.5.1.18), encoded by ech:ECH_0847.
- GSH + 1-Nitronaphthalene-7,8-oxide ⇌ 1-Nitro-7-glutathionyl-8-hydroxy-7,8-dihydronaphthalene in the cytosol. 1-Nitro-7-Glutathionyl-8-Hydroxy-7,8-Dihydronaphthalene Glutathione-Lyase (Epoxide-Forming) (EC 2.5.1.18), encoded by ech:ECH_0847.
- Chloral hydrate + NADH + H+ ⇌ Trichloroethanol + H2O + NAD in the cytosol. Trichloroethanol:NAD+ oxidoreductase (EC 1.1.1.1), encoded by myt:MYE_00095.

Genes: ech:ECH_0847, myt:MYE_00095